Nitrogen metabolism in Escherichia coli P0302293 9
Subsystem of AGORA2 Escherichia coli P0302293 9, a genome-scale metabolic model of Escherichia coli P0302293 9, version 2.01. It holds 6 reactions and 3 genes.

1. carbamate hydro-lyase, EC 4.2.1.104
   Cyanate + Water → Carbamate  (cytosol)
   Genes: ECP03022939_RS01785

2. carbamate hydro-lyase, EC 4.2.1.104
   Carbamate + 2 proton ⇌ Carbon dioxide + Ammonium  (cytosol)
   Genes: ECP03022939_RS01785

3. Cyanate C-N-lyase
   Cyanate + proton + Bicarbonate ⇌ Carbamate + Carbon dioxide  (cytosol)
   Genes: ECP03022939_RS01785

4. nitric oxide dioxygenase, EC 1.14.12.17
   Nicotinamide adenine dinucleotide - reduced + 2 Nitric oxide + 2 O2 → proton + Nicotinamide adenine dinucleotide + 2 Nitrate  (cytosol)
   Genes: 1116078.3.2450_88.peg

5. nitric oxide dioxygenase, EC 1.14.12.17
   Nicotinamide adenine dinucleotide phosphate - reduced + 2 Nitric oxide + 2 O2 → proton + Nicotinamide adenine dinucleotide phosphate + 2 Nitrate  (cytosol)
   Genes: 1116078.3.2450_88.peg

6. Ureidoglycolate hydrolase, EC 3.5.3.19
   Water + 2 proton + (-)-Ureidoglycolate → Carbon dioxide + glyoxylate + 2 Ammonium  (cytosol)
   Genes: ECP03022939_RS02580

Genes: ECP03022939_RS01785, 1116078.3.2450_88.peg, ECP03022939_RS02580